One subsystem of Lactobacillus agilis strain UMNLA7 (Tjmoutinho/Lactobacillus), a genome-scale metabolic model of Ligilactobacillus agilis: 9 reactions and 11 genes.
The model file names no subsystems; reactions are grouped by the subsystem or pathway that their identifiers have in BiGG, VMH, KEGG or MetaCyc, so a group may be only a fragment of its pathway.

- L-ribulose-5-phosphate <=> D-Xylulose5-phosphate in the cytosol. L-ribulose-5-phosphate 4-epimerase (EC 5.1.3.4), encoded by 1601_._6_._peg_._1742.
- Xylose <=> D-Lyxulose in the cytosol. D-xylose aldose-ketose-isomerase (EC 5.3.1.5), encoded by 1601_._6_._peg_._421.
- UTP + Glucose-1-phosphate <=> PPi + UDP-glucose in the cytosol. UTP:alpha-D-glucose-1-phosphate uridylyltransferase (EC 2.7.7.9), encoded by 1601_._6_._peg_._1099 or 1601_._6_._peg_._1276.
- H2O + 2 NAD + UDP-glucose <=> 2 NADH + 3 H+ + UDPglucuronate in the cytosol. UDP-glucose:NAD+ 6-oxidoreductase (EC 1.1.1.22), encoded by 1601_._6_._peg_._1280.
- H2O + Digalacturonate <=> 2 D-Galacturonate in the cytosol. rxn05122 (EC 3.2.1.67), encoded by 1601_._6_._peg_._1405 or 1601_._6_._peg_._1406.
- L-ribulose-5-phosphate <=> L-Xylulose 5-phosphate in the cytosol. L-ribulose-5-phosphate 3-epimerase (EC 5.-.-.-, 5.1.3.1, 5.1.3.22), encoded by 1601_._6_._peg_._1621.
- NADP + L-Lyxitol <=> NADPH + H+ + L-Arabinose in the cytosol. L-Arabitol:NADP+ 1-oxidoreductase (EC 1.1.1.21), encoded by 1601_._6_._peg_._1772.
- L-Arabinose <=> L-Ribulose in the cytosol. L-Arabinose aldose-ketose-isomerase (EC 5.3.1.4), encoded by 1601_._6_._peg_._1692.
- L-Xylulose 1-phosphate <=> Glycerone-phosphate + Glycolaldehyde in the cytosol. L-xylulose 1-phosphate glycolaldehyde-lyase (glycerone-phosphate-forming) (EC 4.1.2.19), encoded by 1601_._6_._peg_._1617.

Genes: 1601_._6_._peg_._1280, 1601_._6_._peg_._1742, 1601_._6_._peg_._1692, 1601_._6_._peg_._421, 1601_._6_._peg_._1099, 1601_._6_._peg_._1276, 1601_._6_._peg_._1405, 1601_._6_._peg_._1406, 1601_._6_._peg_._1621, 1601_._6_._peg_._1772, 1601_._6_._peg_._1617

Subsystem: Pentose and glucuronate interconversions